One subsystem of Mada85 (Talon-Jost/SynCom), a genome-scale metabolic model of an organism or community that the file does not name: 19 reactions and 8 genes.

- NADP + Precorrin 6B ⇌ H+ + NADPH + Precorrin 6A in the cytosol. precorrin-6Y:NADP+ oxidoreductase (EC 1.3.1.54), no gene assigned.
- 2 H+ + Acetate + S-Adenosyl-homocysteine + Precorrin 6A → H2O + S-Adenosyl-L-methionine + Precorrin 5 in the cytosol. Precorrin 5 <=> Precorrin 6X (EC 2.1.1.152), no gene assigned.
- 2 S-Adenosyl-L-methionine + UroporphyrinogenIII ⇌ H+ + 2 S-Adenosyl-homocysteine + Precorrin 2 in the cytosol. S-Adenosyl-L-methionine:uroporphyrin-III C-methyltransferase (EC 2.1.1.107), encoded by gnl_DSMZ_unitig_0_quiver_consensus_2635429_2633945.
- S-Adenosyl-L-methionine + Precorrin 2 ⇌ H+ + S-Adenosyl-homocysteine + Precorrin 3A in the cytosol. S-Adenosyl-L-methionine:precorrin-4 C20-methyltransferase (EC 2.1.1.130), encoded by gnl_DSMZ_unitig_0_quiver_consensus_1078179_1076623.
- 2 S-Adenosyl-L-methionine + Precorrin 6B ⇌ 2 H+ + CO2 + 2 S-Adenosyl-homocysteine + Precorrin 8 in the cytosol. S-Adenosyl-L-methionine:1-precorrin-6Y C5,15-methyltransferase (C-12-decarboxylating) (EC 2.1.1.132), encoded by gnl_DSMZ_unitig_0_quiver_consensus_1069851_1071053.
- S-Adenosyl-L-methionine + Precorrin 3B ⇌ 2 H+ + S-Adenosyl-homocysteine + Precorrin 4 in the cytosol. S-Adenosyl-L-methionine:precorrin-3B C17-methyltransferase (EC 2.1.1.131), encoded by gnl_DSMZ_unitig_0_quiver_consensus_1078179_1076623.
- S-Adenosyl-L-methionine + Precorrin 4 ⇌ H+ + S-Adenosyl-homocysteine + Precorrin 5 in the cytosol. S-adenosyl-L-methionine:precorrin-4 C11 methyltransferase (EC 2.1.1.133), encoded by gnl_DSMZ_unitig_0_quiver_consensus_1071074_1071805.
- S-Adenosyl-L-methionine + Cobalt-precorrin 3 ⇌ S-Adenosyl-homocysteine + Cobalt-precorrin 4 in the cytosol. precorrin-3B C17-methyltransferase (EC 2.1.1.131), encoded by gnl_DSMZ_unitig_0_quiver_consensus_1078179_1076623.
- 2 S-Adenosyl-L-methionine + Cobalt-precorrin 6B ⇌ H+ + CO2 + 2 S-Adenosyl-homocysteine + Cobalt-precorrin 8 in the cytosol. precorrin-6Y C5,15-methyltransferase (decarboxylating) (EC 2.1.1.132), encoded by gnl_DSMZ_unitig_0_quiver_consensus_1069851_1071053.
- S-Adenosyl-L-methionine + UroporphyrinogenIII ⇌ H+ + S-Adenosyl-homocysteine + Precorrin 1 in the cytosol. S-adenosyl-L-methionine:uroporphyrinogen-III C-methyltransferase (EC 2.1.1.107), encoded by gnl_DSMZ_unitig_0_quiver_consensus_2635429_2633945.
- S-Adenosyl-L-methionine + Precorrin 1 ⇌ S-Adenosyl-homocysteine + Precorrin 2 in the cytosol. S-adenosyl-L-methionine:precorrin-1 C-methyltransferase (EC 2.1.1.107), encoded by gnl_DSMZ_unitig_0_quiver_consensus_2635429_2633945.
- Cobalt-precorrin 8 → Cobyrinate in the cytosol. precorrin-8X methylmutase (EC 5.4.99.61, 5.4.1.2), encoded by gnl_DSMZ_unitig_0_quiver_consensus_1078826_1078239.
- S-Adenosyl-L-methionine + Cobalt-precorrin 4 → H+ + S-Adenosyl-homocysteine + Cobalt-precorrin 5 in the cytosol. cobalt-precorrin-4 methyltransferase (EC 2.1.1.133), encoded by gnl_DSMZ_unitig_0_quiver_consensus_1071074_1071805.
- 3 H+ + Precorrin 8 ⇌ Hydrogenobyrinate in the cytosol. Precorrin 8X 11,12-methylmutase (EC 5.4.99.61, 5.4.1.2), encoded by gnl_DSMZ_unitig_0_quiver_consensus_1078826_1078239.
- 2 H2O + 2 ATP + 2 L-Glutamine + Hydrogenobyrinate → 2 Phosphate + 2 H+ + 2 ADP + 2 L-Glutamate + Hydrogenobyrinate diamide in the cytosol. rxn06887 (EC 6.3.5.9), encoded by gnl_DSMZ_unitig_0_quiver_consensus_1066939_1065542.
- H2O + ATP + Co2+ + Hydrogenobyrinate diamide ⇌ Phosphate + 5 H+ + ADP + Cob(II)yrinate diamide in the cytosol. hydrogenobyrinic-acid-a,c-diamide:cobalt cobalt-ligase (ADP-forming) (EC 6.6.1.2), encoded by gnl_DSMZ_unitig_0_quiver_consensus_1080264_1083932 and gnl_DSMZ_unitig_0_quiver_consensus_3338957_3338049.
- 2 H+ + O2 + NADH + Precorrin 3A → H2O + NAD + Precorrin 3B in the cytosol. precorrin-3A,NADH:oxygen oxidoreductase (20-hydroxylating) (EC 1.14.13.83), no gene assigned.
- S-Adenosyl-L-methionine + Cobalt-precorrin 6B → CO2 + S-Adenosyl-homocysteine + Cobalt-precorrin 7 in the cytosol. rxn07588 (EC 2.1.1.132), encoded by gnl_DSMZ_unitig_0_quiver_consensus_1069851_1071053.
- H+ + NADPH + Cobalt-precorrin 6 ⇌ NADP + Cobalt-precorrin 6B in the cytosol. precorrin-6A reductase (EC 1.3.1.54), no gene assigned.

Subsystem: cob(II)yrinate a,c-diamide biosynthesis II (late cobalt incorporation)